One subsystem of AGORA2 Bacillus cereus BAG2O 3, a genome-scale metabolic model of Bacillus cereus BAG2O 3, version 2.01: 46 reactions and 61 genes.

1. (S)-2-methylbutanoyl-CoA:enzyme N6-(dihydrolipoyl)lysine S-(2-methylbutanoyl)transferase, EC 2.3.1.168
   2-methylbutanoyl-CoA(4-) + dihydrolipoamide <-> S-(2-Methylbutanoyl)-dihydrolipoamide + CoA  (cytosol)
   Genes: ICS_RS07130
   MetaNetX MNXR80058

2. 3-methylbutanoyl-CoA:enzyme N6-(dihydrolipoyl)lysine, EC 2.3.1.168
   dihydrolipoamide + Isovaleryl-CoA <-> S-(2-Methylbutanoyl)-dihydrolipoamide + CoA  (cytosol)
   Genes: ICS_RS07130
   MetaNetX MNXR80105

3. LPAMMBT2, EC 1.2.4.4
   2-Methyl-1-hydroxybutyl-TPP + lipoamide <-> S-(2-Methylbutanoyl)-dihydrolipoamide + Thiamine diphosphate  (cytosol)
   Genes: ICS_RS07120 and ICS_RS07125
   MetaNetX MNXR80309

4. Branched-chain alpha-keto acid dehydrogenase, E1 component, beta subunit (EC 1.2.4.4)
   3-methyl-2-oxobutanoate + H+ + Thiamine diphosphate -> 2-Methyl-1-hydroxypropyl-TPP + CO2  (cytosol)
   Genes: ICS_RS07120 and ICS_RS07125
   MetaNetX MNXR75110

5. LPAMMPT, EC 1.2.4.4
   2-Methyl-1-hydroxypropyl-TPP + lipoamide <-> S-(2-Methylpropanoyl)-dihydrolipoamide + Thiamine diphosphate  (cytosol)
   Genes: ICS_RS07125 and ICS_RS07120
   MetaNetX MNXR80306

6. 2-methylpropanoyl-coa[c]:enzyme N6-(dihydrolipoyl)lysine, EC 2.3.1.168
   dihydrolipoamide + isobutyryl-CoA(4-) <-> S-(2-Methylpropanoyl)-dihydrolipoamide + CoA  (cytosol)
   Genes: ICS_RS07130
   MetaNetX MNXR79575

7. 3 methyl 2 oxopentanoate decarboxylase, EC 1.2.4.4
   3-methyl-2-oxopentanoate + H+ + Thiamine diphosphate -> 2-Methyl-1-hydroxybutyl-TPP + CO2  (cytosol)
   Genes: ICS_RS07120 and ICS_RS07125
   MetaNetX MNXR80308

8. 4-methyl-2-oxopentanoate decarboxylase, EC 1.2.4.4
   4-methyl-2-oxopentanoate + H+ + Thiamine diphosphate -> 3-Methyl-1-hydroxybutyl-TPP + CO2  (cytosol)
   Genes: ICS_RS07120 and ICS_RS07125
   MetaNetX MNXR75112

9. LPAMMBT, EC 1.2.4.4
   3-Methyl-1-hydroxybutyl-TPP + lipoamide <-> S-(3-Methylbutanoyl)-dihydrolipoamide + Thiamine diphosphate  (cytosol)
   Genes: ICS_RS07125 and ICS_RS07120
   MetaNetX MNXR80307

10. (S)-2-Aceto-2-hydroxybutanoate pyruvate-lyase (carboxylating), EC 2.2.1.6
   2-Oxobutanoate + Hydroxy ethyl Thiamin diphosphate <-> (S)-2-Aceto-2-hydroxybutanoate + Thiamine diphosphate  (cytosol)
   Genes: 1053178.3.3864_8.peg or 1053178.3.3865_6.peg or 1053178.3.4259_7.peg or 1053178.3.4260_6.peg
   MetaNetX MNXR79679

11. (S)-2-Aceto-2-hydroxybutanoate isomerase, EC 1.1.1.86, 5.4.99.3
   (S)-2-Aceto-2-hydroxybutanoate <-> (R)-3-Hydroxy-3-methyl-2-oxopentanoate  (cytosol)
   Genes: (ICS_RS20925 or WP_016088406.1 or ICS_RS18990 or WP_016088730.1) or (WP_016088730.1 or ICS_RS18990 or WP_016088406.1 or ICS_RS20925)
   MetaNetX MNXR76597

12. (R)-2,3-Dihydroxy-3-methylpentanoate:NADP+ oxidoreductase, EC 1.1.1.86
   (R)-2,3-Dihydroxy-3-methylpentanoate + NADP+ <-> (R)-3-Hydroxy-3-methyl-2-oxopentanoate + H+ + NADPH  (cytosol)
   Genes: (ICS_RS18990 or WP_016088406.1 or WP_016088730.1 or ICS_RS20925) or (ICS_RS20925 or WP_016088730.1 or ICS_RS18990 or WP_016088406.1)
   MetaNetX MNXR83171

13. ketol-acid reductoisomerase (2-Acetolactate), EC 1.1.1.86
   (S)-2-Aceto-2-hydroxybutanoate + H+ + NADPH <-> (R)-2,3-Dihydroxy-3-methylpentanoate + NADP+  (cytosol)
   Genes: 1053178.3.3863.peg or 1053178.3.4258.peg

14. Dihydroxy-acid dehydratase (2,3-dihydroxy-3-methylpentanoate), EC 4.2.1.9
   (R)-2,3-Dihydroxy-3-methylpentanoate -> 3-methyl-2-oxopentanoate + H2O  (cytosol)
   Genes: 1053178.3.3862.peg
   MetaNetX MNXR79704

15. Isoleucine Transaminase, EC 2.6.1.42
   2-Oxoglutarate + L-isoleucine <-> 3-methyl-2-oxopentanoate + L-glutamate  (cytosol)
   Genes: 1053178.3.3866_18.peg or 1053178.3.4261_18.peg
   Rhea 24804; KEGG R02199; MetaNetX MNXR96228

16. Leucine Transaminase, EC 2.6.1.42, 2.6.1.6, 2.6.1.67
   2-Oxoglutarate + L-leucine <-> 4-methyl-2-oxopentanoate + L-glutamate  (cytosol)
   Genes: 1053178.3.3866_18.peg or 1053178.3.4261_18.peg
   Rhea 18324; KEGG R01090; MetaNetX MNXR96229

17. Valine Transaminase, EC 2.6.1.42, 2.6.1.6
   2-Oxoglutarate + L-valine <-> 3-methyl-2-oxobutanoate + L-glutamate  (cytosol)
   Genes: 1053178.3.3866_18.peg or 1053178.3.4261_18.peg
   KEGG R01214; MetaNetX MNXR96230

18. 3-methyl-2-oxobutanoate synthase, EC 2.3.3.13, 4.1.3.12
   3-Carboxy-3-hydroxy-4-methylpentanoate + CoA + H+ <-> 3-methyl-2-oxobutanoate + Acetyl-CoA + H2O  (cytosol)
   Genes: 1053178.3.4257.peg
   MetaNetX MNXR3135

19. Valine dehydrogenase (NAD+), EC 1.4.1.23
   H2O + NAD+ + L-valine <-> 3-methyl-2-oxobutanoate + H+ + NADH + Ammonium  (cytosol)
   Genes: 1053178.3.1426.peg
   MetaNetX MNXR93715

20. pyruvatethiamin diphosphate acetaldehydetransferase, EC 2.2.1.6
   H+ + Pyruvate + Thiamine diphosphate -> CO2 + Hydroxy ethyl Thiamin diphosphate  (cytosol)
   Genes: ICS_RS15970 or ((ICS_RS19000 or ICS_RS20935) and (ICS_RS20930 or WP_016088731.1 or ICS_RS18995)) or ICS_RS23485 or (ICS_RS08105 and ICS_RS08100) or WP_016089159.1 or ICS_RS15970
   MetaNetX MNXR73600

21. 2-Acetolactate pyruvate-lyase (carboxylating), EC 2.2.1.6
   (S)-2-Acetolactate + Thiamine diphosphate <-> Hydroxy ethyl Thiamin diphosphate + Pyruvate  (cytosol)
   Genes: 1053178.3.3864_8.peg or 1053178.3.3865_6.peg or 1053178.3.4259_7.peg or 1053178.3.4260_6.peg
   MetaNetX MNXR70454

22. acetolactate synthase, EC 2.2.1.6
   H+ + 2 Pyruvate -> (S)-2-Acetolactate + CO2  (cytosol)
   Genes: WP_016089159.1
   MetaNetX MNXR68259

23. (S)-2-Acetolactate isomerase, EC 5.4.99.3, 1.1.1.86
   (S)-2-Acetolactate <-> 2-Oxo-3-hydroxyisovalerate  (cytosol)
   Genes: 1053178.3.3863.peg or 1053178.3.4258.peg
   MetaNetX MNXR74397

24. ketol-acid reductoisomerase (2,3-dihydroxy-3-methylbutanoate), EC 1.1.1.86
   (R)-2,3-Dihydroxy-3-methylbutanoate + NADP+ <-> 2-Oxo-3-hydroxyisovalerate + H+ + NADPH  (cytosol)
   Genes: 1053178.3.3863.peg or 1053178.3.4258.peg
   MetaNetX MNXR74267

25. ketol-acid reductoisomerase (2,3-dihydroxy-3-methylbutanoate), EC 1.1.1.86
   (R)-2,3-Dihydroxy-3-methylbutanoate + NADP+ <-> (S)-2-Acetolactate + H+ + NADPH  (cytosol)
   Genes: 1053178.3.3863.peg or 1053178.3.4258.peg
   MetaNetX MNXR69294

26. Lipoamide synthase, EC 1.2.4.1
   S-Acetyldihydrolipoamide + Thiamine diphosphate -> Hydroxy ethyl Thiamin diphosphate + lipoamide  (cytosol)
   Genes: ICS_RS08105 and ICS_RS08100
   MetaNetX MNXR79609

27. 3-hydroxyisobutyryl-CoA hydrolase, EC 3.1.2.4
   (S)-3-Hydroxyisobutyryl-CoA + H2O -> 3-hydroxy-2-methylpropanoate + CoA + H+  (cytosol)
   Genes: ICS_RS16600 or ICS_RS16600
   MetaNetX MNXR32754

28. 3 hydroxyisobutyrate dehydrogenase, EC 1.1.1.31
   3-hydroxy-2-methylpropanoate + NAD+ -> 2-methyl-3-oxopropanoate + H+ + NADH  (cytosol)
   Genes: (ICS_RS16615 or WP_016086457.1) or ICS_RS02605 or (WP_016086457.1 or ICS_RS16615)
   MetaNetX MNXR2960

29. methylmalonate-semialdehyde dehydrogenase, EC 1.2.1.27
   2-methyl-3-oxopropanoate + CoA + NAD+ -> CO2 + NADH + Propanoyl-CoA  (cytosol)
   Genes: ICS_RS28765 or ICS_RS16610
   MetaNetX MNXR3609

30. (S)-2-methylbutanoyl-CoA:oxygen 2,3-oxidoreductase, EC 1.3.8.1
   2 2-methylbutanoyl-CoA(4-) + O2 -> 2 2-methylcrotonoyl-CoA(4-) + 2 H2O  (cytosol)
   Genes: ICS_RS01145 or ICS_RS01140 or ICS_RS02620 or ICS_RS16620 or WP_016085456.1
   MetaNetX MNXR79601

31. 3-Methylbutanoyl-CoA:(acceptor) 2,3-oxidoreductase, EC 1.3.8.4
   FAD + Isovaleryl-CoA <-> 3-methylbut-2-enoyl-CoA(4-) + FADH2  (cytosol)
   Genes: ICS_RS15700
   MetaNetX MNXR81484

32. Methylcrotonyl-CoA carboxylase, EC 6.4.1.4
   3-methylbut-2-enoyl-CoA(4-) + ATP + Bicarbonate <-> trans-3-methylglutaconyl-CoA(5-) + ADP + H+ + phosphate  (cytosol)
   Genes: ICS_RS15695 and ICS_RS15675
   MetaNetX MNXR3438

33. (S)-3-Hydroxy-3-methylglutaryl-CoA hydro-lyase, EC 4.2.1.18
   Hydroxymethylglutaryl-CoA <-> trans-3-methylglutaconyl-CoA(5-) + H2O  (cytosol)
   Genes: ICS_RS15680 or ICS_RS15680
   MetaNetX MNXR3519

34. acyl-CoA dehydrogenase (Isobutiryl-CoA), EC 1.3.8.1
   2 isobutyryl-CoA(4-) + O2 -> 2 2-Methylprop-2-enoyl-CoA + 2 H2O  (cytosol)
   Genes: ICS_RS01140 or ICS_RS16620 or ICS_RS02620 or WP_016085456.1 or ICS_RS01145
   MetaNetX MNXR428

35. (2S)-alpha-Leucine 2,3-aminomutase
   L-leucine <-> (3R)-beta-Leucine  (cytosol)
   Genes: WP_016087964.1 or ICS_RS03355 or WP_016085773.1

36. dihydroxy-acid dehydratase (2,3-dihydroxy-3-methylbutanoate), EC 4.2.1.9
   (R)-2,3-Dihydroxy-3-methylbutanoate -> 3-methyl-2-oxobutanoate + H2O  (cytosol)
   Genes: 1053178.3.3862.peg
   MetaNetX MNXR68691

37. (2R,3S)-3-methylmalate:NAD+ oxidoreductase
   D-erythro-3-Methylmalate + NAD+ -> 2-Oxobutanoate + CO2 + NADH  (cytosol)
   Genes: 1053178.3.4256.peg

38. 3-isopropylmalate dehydrogenase (EC 1.1.1.85)
   3-Carboxy-2-hydroxy-4-methylpentanoate + NAD+ <-> 3-Carboxy-4-methyl-2-oxopentanoate + H+ + NADH  (cytosol)
   Genes: 1053178.3.4256.peg
   MetaNetX MNXR3132

39. 2-Oxo-4-methyl-3-carboxypentanoate decarboxylation, EC 1.1.1.85
   3-Carboxy-4-methyl-2-oxopentanoate + H+ -> 4-methyl-2-oxopentanoate + CO2  (cytosol)
   MetaNetX MNXR3962

40. 3-isopropylmalate dehydratase, EC 4.2.1.33
   3-Carboxy-2-hydroxy-4-methylpentanoate <-> 2-Isopropylmaleate + H2O  (cytosol)
   Genes: 1053178.3.4254_16.peg or 1053178.3.4255_15.peg
   MetaNetX MNXR3134

41. 2-isopropylmalate hydratase, EC 4.2.1.33
   2-Isopropylmaleate + H2O <-> 3-Carboxy-3-hydroxy-4-methylpentanoate  (cytosol)
   Genes: 1053178.3.4254_16.peg or 1053178.3.4255_15.peg
   MetaNetX MNXR3133

42. L-leucine:NAD+ oxidoreductase(deaminating) irreversible
   H2O + L-leucine + NAD+ -> 4-methyl-2-oxopentanoate + H+ + NADH + Ammonium  (cytosol)
   Genes: 1053178.3.1426.peg

43. ile-L[c]:nad[c]+ oxidoreductase(deaminating) irreversible
   H2O + L-isoleucine + NAD+ -> 3-methyl-2-oxopentanoate + H+ + NADH + Ammonium  (cytosol)
   Genes: 1053178.3.1426.peg

44. 2-Methylacetyl-CoA thiolase, EC 2.3.1.16
   2-methylacetoacetyl-CoA(4-) + CoA -> Acetyl-CoA + Propanoyl-CoA  (cytosol)
   Genes: ICS_RS01130 or (ICS_RS10085 or ICS_RS07825 or ICS_RS02610)
   MetaNetX MNXR342

45. (2R,3S)-2-methylmalyl-CoA hydro-lyase (2-methylfumaryl-CoA-forming)
   L-erythro-3-Methylmalyl-CoA <-> H2O + H+ + Mesaconyl-CoA  (cytosol)
   Genes: WP_016087804.1 or ICS_RS05160 or WP_016087972.1 or WP_016085681.1 or WP_033659664.1 or WP_000025009.1 or WP_016089135.1 or WP_000911291.1

46. methylmalonate-semialdehyde dehydrogenase (malonic semialdehyde), EC 1.2.1.27
   CoA + 3-oxopropanoate + NAD+ -> Acetyl-CoA + CO2 + NADH  (cytosol)
   Genes: ICS_RS28765 or ICS_RS16610
   MetaNetX MNXR3607

Genes: ICS_RS18990, WP_016088406.1, WP_016088730.1, ICS_RS20925, ICS_RS07130, ICS_RS16600, ICS_RS07120, ICS_RS07125, 1053178.3.4257.peg, 1053178.3.3864_8.peg, 1053178.3.3865_6.peg, 1053178.3.4259_7.peg, 1053178.3.4260_6.peg, WP_016089159.1, ICS_RS15970, ICS_RS19000, ICS_RS20935, ICS_RS20930, WP_016088731.1, ICS_RS18995, ICS_RS23485, ICS_RS08105, ICS_RS08100, ICS_RS01145, ICS_RS01140, ICS_RS02620, ICS_RS16620, WP_016085456.1, ICS_RS15700, 1053178.3.3863.peg, 1053178.3.4258.peg, WP_016087964.1, ICS_RS03355, WP_016085773.1, 1053178.3.3862.peg, ICS_RS16615, WP_016086457.1, ICS_RS02605, 1053178.3.3866_18.peg, 1053178.3.4261_18.peg, 1053178.3.4256.peg, 1053178.3.4254_16.peg, 1053178.3.4255_15.peg, 1053178.3.1426.peg, ICS_RS01130, ICS_RS10085, ICS_RS07825, ICS_RS02610, ICS_RS15695, ICS_RS15675, ICS_RS15680, WP_016087804.1, ICS_RS05160, WP_016087972.1, WP_016085681.1, WP_033659664.1, WP_000025009.1, WP_016089135.1, WP_000911291.1, ICS_RS28765, ICS_RS16610

Subsystem: Valine, leucine, and isoleucine metabolism